A KEGG organism pathway
Organism: Haliaeetus leucocephalus (bald eagle) (Eukaryotes > Animals > Birds > Accipitriformes)
Genes are placed on KEGG's reference pathway by orthology. The organism may not use every step.
Only part of this genome's gene assignments is listed here. (part 10 of 13)

## Further reactions
Thymidine <=> dTMP. ATP + Thymidine <=> ADP + dTMP (R01567, EC 2.7.1.21). Catalysed by thymidine kinase: TK1 (104832131), TK2 (104842731).
dTMP <=> dTDP. dTDP + H2O <=> dTMP + Orthophosphate (R02092, EC 3.6.1.5). Catalysed by apyrase: ENTPD3, ENTPD8, 104830015, 104830017, ENTPD1.
dTDP <=> dTTP. dTTP + H2O <=> dTDP + Orthophosphate (R02095, EC 3.6.1.5). Catalysed by apyrase: ENTPD3, ENTPD8, 104830015, 104830017, ENTPD1.
dTTP <=> dTMP. dTTP + H2O <=> dTMP + Diphosphate (R11323, EC 3.6.1.9, 3.6.1.-). Catalysed by ectonucleotide pyrophosphatase/phosphodiesterase family member 1/3: ENPP1, ENPP3; putative bifunctional nucleoside triphosphate pyrophosphatase / methyltransferase: ASMTL.
Thymidine <=> dTMP. dTMP + H2O <=> Thymidine + Orthophosphate (R01569, EC 3.1.3.5, 3.1.3.89). Catalysed by 5'-nucleotidase: NT5C2; 5'-deoxynucleotidase: HDDC2; 5'-nucleotidase: NT5E.
iGb3-Cer + UDP-N-acetyl-D-galactosamine <=> iGb4-Cer. UDP-N-acetyl-D-galactosamine + iGb3-Cer <=> UDP + iGb4-Cer (R11321, EC 2.4.1.79). Catalysed by galactosylgalactosylglucosylceramide beta-D-acetylgalactosaminyltransferase: B3GALNT1.
iGb4-Cer + UDP-N-acetyl-D-galactosamine <=> (Gal)2 (GalNAc)2 (Glc)1 (Cer)1. UDP-N-acetyl-D-galactosamine + iGb4-Cer <=> UDP + G02977 (R11322, EC 2.4.1.88). Catalysed by globoside alpha-N-acetylgalactosaminyltransferase: GBGT1 (104833878).
Thomsen-Friedenreich antigen <=> Sialyl T antigen. CMP-N-acetylneuraminate + Thomsen-Friedenreich antigen <=> CMP + Sialyl T antigen (R05913, EC 2.4.3.4). Catalysed by beta-galactoside alpha-2,3-sialyltransferase (sialyltransferase 4A): ST3GAL1 (104837648); beta-galactoside alpha-2,3-sialyltransferase (sialyltransferase 4B): ST3GAL2 (104842082).
Sialyl T antigen <=> (Gal)1 (GalNAc)1 (Neu5Ac)2 (Ser/Thr)1. CMP-N-acetylneuraminate + Sialyl T antigen <=> CMP + G00027 (R05914, EC 2.4.3.3, 2.4.3.7). Catalysed by N-acetylgalactosaminide alpha-2,6-sialyltransferase (sialyltransferase 7C): ST6GALNAC3 (104841216); N-acetylgalactosaminide alpha-2,6-sialyltransferase (sialyltransferase 7D): ST6GALNAC4 (104834048); alpha-N-acetylgalactosaminide alpha-2,6-sialyltransferase (sialyltransferase 7A): ST6GALNAC1 (104839208); alpha-N-acetylgalactosaminide alpha-2,6-sialyltransferase (sialyltransferase 7B): ST6GALNAC2 (104839207).
(GalNAc)1 (GlcNAc)1 (Ser/Thr)1 <=> (Gal)1 (GalNAc)1 (GlcNAc)1 (Ser/Thr)1. UDP-D-galactose + G00031 <=> UDP + G00032 (R07628, EC 2.4.1.-). Catalysed by beta-1,4-galactosyltransferase 5: B4GALT5.
Biotin <=> Biotinyl-5'-AMP. ATP + Biotin <=> Diphosphate + Biotinyl-5'-AMP (R01074, EC 6.3.4.10, 6.3.4.11, 6.3.4.15, 6.3.4.9). Catalysed by biotin---protein ligase: HLCS (104839811).
Biotinyl-5'-AMP <=> Holo-[carboxylase]. Biotinyl-5'-AMP + Apo-[carboxylase] <=> AMP + Holo-[carboxylase] (R05145, EC 6.3.4.10, 6.3.4.11, 6.3.4.15, 6.3.4.9). Catalysed by biotin---protein ligase: HLCS.
HCO3- <=> CO2. HCO3- + H+ <=> CO2 + H2O (R10092, EC 4.2.1.1). Catalysed by carbonic anhydrase: CA3 (104836988), 104840586, CA8 (104841357), CA7 (104842643); carbonic anhydrase 2: CA2 (104832155); carbonic anhydrase 4: CA4 (104835789).
Starch <=> alpha-D-Glucose. Starch + H2O <=> D-Glucose + Starch (R01790, EC 3.2.1.3). Catalysed by maltase-glucoamylase: 104833476.
Starch <=> Dextrin. Starch <=> Dextrin + Maltose (R02112, EC 3.2.1.1). Catalysed by alpha-amylase: 104842177.
Maltodextrin <=> Maltose. Maltodextrin + H2O <=> Maltose (R11262, EC 3.2.1.1). Catalysed by alpha-amylase: 104842177.
Maltose <=> D-Glucose. Maltose + H2O <=> 2 D-Glucose (R00028, EC 3.2.1.20). Catalysed by maltase-glucoamylase: 104833476; lysosomal alpha-glucosidase: 104833550, GAA; neutral alpha-glucosidase C: GANC.
S-Adenosyl-L-homocysteine <=> S-Adenosyl-L-methionine. S-Adenosyl-L-methionine + Glycine <=> S-Adenosyl-L-homocysteine + Sarcosine (R00367, EC 2.1.1.20). Catalysed by glycine N-methyltransferase: GNMT (104838232).
6-Pyruvoyltetrahydropterin <=> 6-Lactoyl-5,6,7,8-tetrahydropterin. 6-Lactoyl-5,6,7,8-tetrahydropterin + NADP+ <=> 6-Pyruvoyltetrahydropterin + NADPH + H+ (R04285, EC 1.1.1.184, 1.1.1.21). Catalysed by aldehyde reductase: 104830912, 104830914, 104830916, 104830917, 104831021; carbonyl reductase 1: 104839817.
6-Lactoyl-5,6,7,8-tetrahydropterin <=> Tetrahydrobiopterin. Tetrahydrobiopterin + NADP+ <=> 6-Lactoyl-5,6,7,8-tetrahydropterin + NADPH + H+ (R01813, EC 1.1.1.153). Catalysed by sepiapterin reductase: SPR.
Tetrahydrobiopterin <=> Dihydrobiopterin. Dihydrobiopterin + NADH + H+ <=> Tetrahydrobiopterin + NAD+ (R01793, EC 1.5.1.34). Catalysed by dihydropteridine reductase: QDPR (104837631).
7,8-Dihydrobiopterin <=> Sepiapterin. 7,8-Dihydrobiopterin + NADP+ <=> Sepiapterin + NADPH + H+ (R02975, EC 1.1.1.153, 1.1.1.184). Catalysed by sepiapterin reductase: SPR; carbonyl reductase 1: 104839817.
Tetrahydrobiopterin <=> Dihydrobiopterin. Dihydrobiopterin + NADPH + H+ <=> Tetrahydrobiopterin + NADP+ (R01794, EC 1.5.1.34). Catalysed by dihydropteridine reductase: QDPR.
Tetrahydrobiopterin <=> 4a-Hydroxytetrahydrobiopterin. L-Phenylalanine + Tetrahydrobiopterin + Oxygen <=> L-Tyrosine + 4a-Hydroxytetrahydrobiopterin (R07211, EC 1.14.16.1). Catalysed by phenylalanine-4-hydroxylase: PAH.
4a-Hydroxytetrahydrobiopterin <=> Dihydrobiopterin. 4a-Hydroxytetrahydrobiopterin <=> Dihydrobiopterin + H2O (R04734, EC 4.2.1.96). Catalysed by 4a-hydroxytetrahydrobiopterin dehydratase: PCBD2 (104839077), PCBD1 (104839626).
Tetrahydrobiopterin <=> 4a-Hydroxytetrahydrobiopterin. L-Tyrosine + Tetrahydrobiopterin + Oxygen <=> 3,4-Dihydroxy-L-phenylalanine + 4a-Hydroxytetrahydrobiopterin (R07212, EC 1.14.16.2). Catalysed by tyrosine 3-monooxygenase: TH, 104831043.
Tetrahydrobiopterin <=> 4a-Hydroxytetrahydrobiopterin. L-Tryptophan + Tetrahydrobiopterin + Oxygen <=> 5-Hydroxy-L-tryptophan + 4a-Hydroxytetrahydrobiopterin (R07213, EC 1.14.16.4). Catalysed by tryptophan 5-monooxygenase: TPH2, TPH1.
Tetrahydrobiopterin <=> 6-(1'-Hydroxy-2'-oxopropyl)-tetrahydropterin. Tetrahydrobiopterin + NADP+ <=> 6-(1'-Hydroxy-2'-oxopropyl)-tetrahydropterin + NADPH + H+ (R11764, EC 1.1.1.21). Catalysed by aldehyde reductase: 104830912, 104830914, 104830916, 104830917, 104831021.
6-(1'-Hydroxy-2'-oxopropyl)-tetrahydropterin <=> 6-Pyruvoyltetrahydropterin. 6-(1'-Hydroxy-2'-oxopropyl)-tetrahydropterin + NADP+ <=> 6-Pyruvoyltetrahydropterin + NADPH + H+ (R11763, EC 1.1.1.153). Catalysed by sepiapterin reductase: SPR.
Tetrahydrobiopterin <=> 7,8-Dihydrobiopterin. Tetrahydrobiopterin + NADP+ <=> 7,8-Dihydrobiopterin + NADPH + H+ (R11765, EC 1.5.1.3). Catalysed by dihydrofolate reductase: DHFR.
Naringenin <=> Naringenin 7-O-beta-D-glucoside. Naringenin 7-O-beta-D-glucoside + H2O <=> Naringenin + beta-D-Glucose (R13081, EC 3.2.1.21). Catalysed by beta-glucosidase: 104837264.
N-Acetylneuraminate <=> N-Acetyl-D-mannosamine. N-Acetylneuraminate <=> N-Acetyl-D-mannosamine + Pyruvate (R01811, EC 4.1.3.3). Catalysed by N-acetylneuraminate lyase: NPL (104840006).
Tyramine <=> 4-Hydroxyphenylacetaldehyde. Tyramine + H2O + Oxygen <=> 4-Hydroxyphenylacetaldehyde + Ammonia + Hydrogen peroxide (R02382, EC 1.4.3.21, 1.4.3.4). Catalysed by monoamine oxidase: 104834194, 104834195; primary-amine oxidase: 104842956, 104843052, 104843053.
Very-long-chain acyl-CoA <=> Very-long-chain trans-2,3-dehydroacyl-CoA. Very-long-chain acyl-CoA + NADP+ <=> Very-long-chain trans-2,3-dehydroacyl-CoA + NADPH + H+ (R10828, EC 1.3.1.93). Catalysed by very-long-chain enoyl-CoA reductase: TECR (104834123), 104841159.
1,3-Diaminopropane <=> 3-Aminopropanal. 1,3-Diaminopropane + Oxygen + H2O <=> 3-Aminopropanal + Ammonia + Hydrogen peroxide (R03139, EC 1.4.3.21). Catalysed by primary-amine oxidase: 104842956, 104843052, 104843053.
(S)-4-Hydroxymandelonitrile <=> Dhurrin. Dhurrin + H2O <=> (S)-4-Hydroxymandelonitrile + beta-D-Glucose (R10035, EC 3.2.1.21). Catalysed by beta-glucosidase: 104837264.
Sphinganine <=> Sphinganine 1-phosphate. ATP + Sphinganine <=> ADP + Sphinganine 1-phosphate (R02976, EC 2.7.1.91). Catalysed by sphingosine kinase: SPHK1.
Sphinganine 1-phosphate <=> Ethanolamine phosphate. Sphinganine 1-phosphate <=> Ethanolamine phosphate + Hexadecanal (R02464, EC 4.1.2.27). Catalysed by sphinganine-1-phosphate aldolase: SGPL1.
Ethanolamine phosphate <=> Acetaldehyde. Ethanolamine phosphate + H2O <=> Acetaldehyde + Ammonia + Orthophosphate (R00748, EC 4.2.3.2). Catalysed by ethanolamine-phosphate phospho-lyase: ETNPPL (104843347).
Sphinganine <=> Dihydroceramide. Dihydroceramide + H2O <=> Fatty acid + Sphinganine (R06518, EC 3.5.1.23). Catalysed by dihydroceramidase: ACER3 (104837465); acid ceramidase: ASAH1; neutral ceramidase: ASAH2.
Sphinganine <=> Sphinganine 1-phosphate. Sphinganine 1-phosphate + H2O <=> Sphinganine + Orthophosphate (R06520, EC 3.1.3.4). Catalysed by phospholipid phosphatase: PLPP2, PLPP1; sphingosine-1-phosphate phosphatase 1: SGPP1 (104842090); sphingosine-1-phosphate phosphotase 2: SGPP2 (104832288).
Phytosphingosine <=> Phytoceramide. Phytoceramide + H2O <=> Fatty acid + Phytosphingosine (R06528, EC 3.5.1.23). Catalysed by acid ceramidase: ASAH1; neutral ceramidase: ASAH2.
N-Acylsphingosine <=> Ceramide 1-phosphate. ATP + N-Acylsphingosine <=> ADP + Ceramide 1-phosphate (R01495, EC 2.7.1.138). Catalysed by ceramide kinase: CERK (104840134).
N-Acylsphingosine <=> Sphingosine. Acyl-CoA + Sphingosine <=> CoA + N-Acylsphingosine (R01496, EC 2.3.1.291, 2.3.1.297, 2.3.1.298, 2.3.1.299). Catalysed by sphingoid base N-stearoyltransferase: CERS1; sphingoid base N-palmitoyltransferase: CERS5, CERS6; very-long-chain ceramide synthase: CERS2, CERS4; very-long-chain ceramide synthase / ultra-long-chain ceramide synthase: CERS3.
Sphingosine <=> Psychosine. UDP-alpha-D-galactose + Sphingosine <=> UDP + Psychosine (R01928, EC 2.4.1.47). Catalysed by ceramide galactosyltransferase: 104831885, UGT8.
Sphingosine <=> Sphingosine 1-phosphate. Sphingosine 1-phosphate + H2O <=> Sphingosine + Orthophosphate (R06521, EC 3.1.3.4). Catalysed by phospholipid phosphatase: PLPP2, PLPP1; sphingosine-1-phosphate phosphatase 1: SGPP1; sphingosine-1-phosphate phosphotase 2: SGPP2.
Sphingosine <=> Psychosine. Psychosine + H2O <=> D-Galactose + Sphingosine (R13179, EC 3.2.1.46). Catalysed by galactosylceramidase: GALC (104841961).
N-Acylsphingosine <=> Glucosylceramide. Glucosylceramide + H2O <=> D-Glucose + N-Acylsphingosine (R01498, EC 3.2.1.45). Catalysed by glucosylceramidase: 104829647; non-lysosomal glucosylceramidase: GBA2 (104833290).
N-Acylsphingosine <=> Sphingomyelin. Sphingomyelin + H2O <=> N-Acylsphingosine + Choline phosphate (R02541, EC 3.1.4.12). Catalysed by sphingomyelin phosphodiesterase: SMPD1 (104837583); sphingomyelin phosphodiesterase 2: SMPD2 (104842356); sphingomyelin phosphodiesterase 3: SMPD3 (104842389); sphingomyelin phosphodiesterase 4: SMPD4 (104836598); ectonucleotide pyrophosphatase/phosphodiesterase family member 7: ENPP7 (104838674).
N-Acylsphingosine <=> Galactosylceramide. Galactosylceramide + H2O <=> D-Galactose + N-Acylsphingosine (R03617, EC 3.2.1.46). Catalysed by galactosylceramidase: GALC.
Galactosylceramide <=> GM4. Galactosylceramide + N-Acetylneuraminate <=> GM4 + H2O (R04018, EC 3.2.1.18). Catalysed by sialidase-2/3/4: NEU4 (104827889), NEU2 (104832277), NEU3 (104837549).
Galactosylceramide <=> Sulfatide. Sulfatide + H2O <=> Galactosylceramide + Sulfate (R04856, EC 3.1.6.8). Catalysed by arylsulfatase A: ARSA (104833451).
N-Acylsphingosine <=> Ceramide 1-phosphate. Ceramide 1-phosphate + H2O <=> N-Acylsphingosine + Orthophosphate (R06522, EC 3.1.3.4). Catalysed by phospholipid phosphatase: PLPP2, PLPP1; sphingosine-1-phosphate phosphatase 1: SGPP1; sphingosine-1-phosphate phosphotase 2: SGPP2.
N-Acylsphingosine <=> Sphingomyelin. N-Acylsphingosine + Phosphatidylcholine <=> Sphingomyelin + 1,2-Diacyl-sn-glycerol (R08969, EC 2.7.8.27). Catalysed by sphingomyelin synthase / ceramide phosphoethanolamine synthase / phosphatidylethanolamine phospholipase C: SGMS1 (104830795), SGMS2 (104843341).
S-(Hydroxymethyl)glutathione <=> S-Formylglutathione. S-(Hydroxymethyl)glutathione + NAD+ <=> S-Formylglutathione + NADH + H+ (R06983, EC 1.1.1.284). Catalysed by S-(hydroxymethyl)glutathione dehydrogenase / alcohol dehydrogenase: 104827789.
S-Formylglutathione <=> Formate. S-Formylglutathione + H2O <=> Formate + Glutathione (R00527, EC 3.1.2.12). Catalysed by S-formylglutathione hydrolase: ESD (104841608).
(GlcNAc)2 (Man)5 (Asn)1 <=> (GlcNAc)3 (Man)5 (Asn)1. UDP-N-acetyl-D-glucosamine + G00012 <=> UDP + G00013 (R05983, EC 2.4.1.101). Catalysed by alpha-1,3-mannosyl-glycoprotein beta-1,2-N-acetylglucosaminyltransferase: MGAT1 (104834063).
(GalNAc)2 (GlcA)1 (S)2 <=> DWA-2. G12336 + H2O <=> DWA-2 + N-Acetylgalactosamine 4-sulfate (R07825, EC 3.2.1.35). Catalysed by hyaluronoglucosaminidase: HYAL1, HYAL2, HYAL3, SPAM1, 104840415.
Molybdoenzyme molybdenum cofactor <=> Thio-molybdenum cofactor. Molybdoenzyme molybdenum cofactor + L-Cysteine + Reduced acceptor + H+ <=> Thio-molybdenum cofactor + L-Alanine + H2O + Acceptor (R11583, EC 2.8.1.9). Catalysed by molybdenum cofactor sulfurtransferase: MOCOS (104841738).
Dopamine <=> 3,4-Dihydroxyphenylacetaldehyde. Dopamine + H2O + Oxygen <=> 3,4-Dihydroxyphenylacetaldehyde + Ammonia + Hydrogen peroxide (R04300, EC 1.4.3.21, 1.4.3.4). Catalysed by monoamine oxidase: 104834194, 104834195; primary-amine oxidase: 104842956, 104843052, 104843053.
Dopamine <=> 3-Methoxytyramine. S-Adenosyl-L-methionine + Dopamine <=> S-Adenosyl-L-homocysteine + 3-Methoxytyramine (R04301, EC 2.1.1.6). Catalysed by catechol O-methyltransferase: 104837505, COMT (104840618).
3-Methoxytyramine <=> 3-Methoxy-4-hydroxyphenylacetaldehyde. 3-Methoxytyramine + H2O + Oxygen <=> 3-Methoxy-4-hydroxyphenylacetaldehyde + Hydrogen peroxide + Ammonia (R04890, EC 1.4.3.4). Catalysed by monoamine oxidase: 104834194, 104834195.
3-Methoxy-4-hydroxyphenylacetaldehyde <=> Homovanillate. 3-Methoxy-4-hydroxyphenylacetaldehyde + NAD+ + H2O <=> Homovanillate + NADH + H+ (R04888, EC 1.2.1.5). Catalysed by aldehyde dehydrogenase (NAD(P)+): 104829813.
Homovanillate <=> 3,4-Dihydroxyphenylacetate. S-Adenosyl-L-methionine + 3,4-Dihydroxyphenylacetate <=> S-Adenosyl-L-homocysteine + Homovanillate (R03304, EC 2.1.1.6). Catalysed by catechol O-methyltransferase: 104837505, COMT.
3-Methoxy-4-hydroxyphenylacetaldehyde <=> Homovanillate. 3-Methoxy-4-hydroxyphenylacetaldehyde + NADP+ + H2O <=> Homovanillate + NADPH + H+ (R04889, EC 1.2.1.5). Catalysed by aldehyde dehydrogenase (NAD(P)+): 104829813.
gamma-L-Glutamyl-L-cysteine <=> 5-Oxoproline + L-Cysteine (R02743, EC 4.3.2.9). Catalysed by gamma-glutamylcyclotransferase: GGCT (104828613).
5-Oxoproline <=> L-Glutamate. ATP + 5-Oxoproline + 2 H2O <=> ADP + Orthophosphate + L-Glutamate (R00251, EC 3.5.2.9). Catalysed by 5-oxoprolinase (ATP-hydrolysing): OPLAH (104831321).
Propanoate <=> Propanoyl-CoA. ATP + Propanoate + CoA <=> AMP + Diphosphate + Propanoyl-CoA (R00925, EC 6.2.1.1, 6.2.1.17). Catalysed by acetyl-CoA synthetase: ACSS1, 104841948, ACSS2; propionyl-CoA synthetase: ACSS3 (104828337).
D-Tagatose 6-phosphate <=> D-Tagatose 1,6-bisphosphate. D-Tagatose 6-phosphate + ATP <=> D-Tagatose 1,6-bisphosphate + ADP (R03236, EC 2.7.1.11). Catalysed by 6-phosphofructokinase 1: PFKL, PFKM, PFKP.
D-Tagatose 6-phosphate <=> D-Tagatose 1,6-bisphosphate. CTP + D-Tagatose 6-phosphate <=> CDP + D-Tagatose 1,6-bisphosphate (R03237, EC 2.7.1.11). Catalysed by 6-phosphofructokinase 1: PFKL, PFKM, PFKP.
D-Tagatose 6-phosphate <=> D-Tagatose 1,6-bisphosphate. UTP + D-Tagatose 6-phosphate <=> UDP + D-Tagatose 1,6-bisphosphate (R03238, EC 2.7.1.11). Catalysed by 6-phosphofructokinase 1: PFKL, PFKM, PFKP.
D-Tagatose 6-phosphate <=> D-Tagatose 1,6-bisphosphate. ITP + D-Tagatose 6-phosphate <=> IDP + D-Tagatose 1,6-bisphosphate (R03239, EC 2.7.1.11). Catalysed by 6-phosphofructokinase 1: PFKL, PFKM, PFKP.
D-myo-Inositol 1,4,5-trisphosphate <=> 1D-myo-Inositol 1,4-bisphosphate. D-myo-Inositol 1,4,5-trisphosphate + H2O <=> 1D-myo-Inositol 1,4-bisphosphate + Orthophosphate (R03394, EC 3.1.3.56). Catalysed by inositol polyphosphate 5-phosphatase INPP5A: INPP5A; inositol polyphosphate 5-phosphatase INPP5J/K: INPP5J, INPP5K.
1D-myo-Inositol 1,4-bisphosphate <=> myo-Inositol 4-phosphate. 1D-myo-Inositol 1,4-bisphosphate + H2O <=> myo-Inositol 4-phosphate + Orthophosphate (R03393, EC 3.1.3.57). Catalysed by inositol polyphosphate 1-phosphatase: INPP1.
myo-Inositol 4-phosphate <=> myo-Inositol. myo-Inositol 4-phosphate + H2O <=> myo-Inositol + Orthophosphate (R01186, EC 3.1.3.25). Catalysed by myo-inositol-1(or 4)-monophosphatase: IMPA1, IMPA2.
D-myo-Inositol 1,4,5-trisphosphate <=> 1D-myo-Inositol 1,3,4,5-tetrakisphosphate. 1D-myo-Inositol 1,3,4,5-tetrakisphosphate + H2O <=> D-myo-Inositol 1,4,5-trisphosphate + Orthophosphate (R03434, EC 3.1.3.62). Catalysed by multiple inositol-polyphosphate phosphatase / 2,3-bisphosphoglycerate 3-phosphatase: MINPP1.
1D-myo-Inositol 1,3,4,5-tetrakisphosphate <=> 1D-myo-Inositol 1,3,4-trisphosphate. ATP + 1D-myo-Inositol 1,3,4-trisphosphate <=> ADP + 1D-myo-Inositol 1,3,4,5-tetrakisphosphate (R03428, EC 2.7.1.159). Catalysed by inositol-1,3,4-trisphosphate 5/6-kinase / inositol-tetrakisphosphate 1-kinase: ITPK1.
D-myo-Inositol 1,4,5-trisphosphate <=> 1D-myo-Inositol 1,4,5,6-tetrakisphosphate. ATP + D-myo-Inositol 1,4,5-trisphosphate <=> ADP + 1D-myo-Inositol 1,4,5,6-tetrakisphosphate (R05800, EC 2.7.1.151). Catalysed by inositol-polyphosphate multikinase: IPMK.
1D-myo-Inositol 1,4,5,6-tetrakisphosphate <=> 1D-myo-Inositol 1,3,4,5,6-pentakisphosphate. ATP + 1D-myo-Inositol 1,4,5,6-tetrakisphosphate <=> ADP + 1D-myo-Inositol 1,3,4,5,6-pentakisphosphate (R05801, EC 2.7.1.151). Catalysed by inositol-polyphosphate multikinase: IPMK.
Putrescine <=> 4-Aminobutyraldehyde. Putrescine + Oxygen + H2O <=> 4-Aminobutyraldehyde + Ammonia + Hydrogen peroxide (R01151, EC 1.4.3.22). Catalysed by diamine oxidase: AOC1.
4-Aminobutyraldehyde <=> 4-Aminobutanoate. 4-Aminobutyraldehyde + NADP+ + H2O <=> 4-Aminobutanoate + NADPH + H+ (R01986, EC 1.2.1.3). Catalysed by aldehyde dehydrogenase (NAD+): ALDH3A2, 104835780, ALDH2; aldehyde dehydrogenase family 9 member A1: ALDH9A1; aldehyde dehydrogenase family 7 member A1: ALDH7A1.
4-Aminobutyraldehyde <=> 4-Aminobutanoate. 4-Aminobutyraldehyde + NAD+ + H2O <=> 4-Aminobutanoate + NADH + H+ (R02549, EC 1.2.1.3). Catalysed by aldehyde dehydrogenase (NAD+): ALDH3A2, 104835780, ALDH2; aldehyde dehydrogenase family 9 member A1: ALDH9A1; aldehyde dehydrogenase family 7 member A1: ALDH7A1.
N-Methylputrescine <=> 1-Methylpyrrolinium. N-Methylputrescine + Oxygen + H+ <=> 1-Methylpyrrolinium + Hydrogen peroxide + Ammonia (R04027, EC 1.4.3.21). Catalysed by primary-amine oxidase: 104842956, 104843052, 104843053.
Putrescine <=> N-Acetylputrescine. Acetyl-CoA + Putrescine <=> CoA + N-Acetylputrescine (R01154, EC 2.3.1.57). Catalysed by diamine N-acetyltransferase: SAT1 (104834155).
Spermidine <=> Spermine. S-Adenosylmethioninamine + Spermidine <=> 5'-Methylthioadenosine + Spermine (R02869, EC 2.5.1.22). Catalysed by spermine synthase: SMS (104834150).
5-Hydroxy-L-tryptophan <=> 5-Hydroxy-N-formylkynurenine. 5-Hydroxy-L-tryptophan + Oxygen <=> 5-Hydroxy-N-formylkynurenine (R02702, EC 1.13.11.52). Catalysed by indoleamine 2,3-dioxygenase: 104828800.
5-Hydroxy-N-formylkynurenine <=> 5-Hydroxykynurenine. 5-Hydroxy-N-formylkynurenine + H2O <=> 5-Hydroxykynurenine + Formate (R04911, EC 3.5.1.9). Catalysed by arylformamidase: AFMID.
L-Noradrenaline <=> 3,4-Dihydroxymandelaldehyde. L-Noradrenaline + H2O + Oxygen <=> 3,4-Dihydroxymandelaldehyde + Ammonia + Hydrogen peroxide (R02532, EC 1.4.3.4). Catalysed by monoamine oxidase: 104834194, 104834195.
3,4-Dihydroxymandelaldehyde <=> L-Adrenaline. L-Adrenaline + H2O + Oxygen <=> 3,4-Dihydroxymandelaldehyde + Methylamine + Hydrogen peroxide (R02919, EC 1.4.3.4). Catalysed by monoamine oxidase: 104834194, 104834195.
L-Adrenaline <=> L-Metanephrine. S-Adenosyl-L-methionine + L-Adrenaline <=> S-Adenosyl-L-homocysteine + L-Metanephrine (R02920, EC 2.1.1.6). Catalysed by catechol O-methyltransferase: 104837505, COMT.
L-Metanephrine <=> 3-Methoxy-4-hydroxyphenylglycolaldehyde. L-Metanephrine + H2O + Oxygen <=> 3-Methoxy-4-hydroxyphenylglycolaldehyde + Hydrogen peroxide + Methylamine (R04894, EC 1.4.3.4). Catalysed by monoamine oxidase: 104834194, 104834195.
3-Methoxy-4-hydroxyphenylglycolaldehyde <=> 3-Methoxy-4-hydroxymandelate. 3-Methoxy-4-hydroxyphenylglycolaldehyde + NAD+ + H2O <=> 3-Methoxy-4-hydroxymandelate + NADH + H+ (R04891, EC 1.2.1.5). Catalysed by aldehyde dehydrogenase (NAD(P)+): 104829813.
3-Methoxy-4-hydroxyphenylglycolaldehyde <=> 3-Methoxy-4-hydroxymandelate. 3-Methoxy-4-hydroxyphenylglycolaldehyde + NADP+ + H2O <=> 3-Methoxy-4-hydroxymandelate + NADPH + H+ (R04892, EC 1.2.1.5). Catalysed by aldehyde dehydrogenase (NAD(P)+): 104829813.
3,4-Dihydroxymandelaldehyde <=> 3,4-Dihydroxyphenylethyleneglycol. 3,4-Dihydroxyphenylethyleneglycol + NAD+ <=> 3,4-Dihydroxymandelaldehyde + NADH + H+ (R04880, EC 1.1.1.1). Catalysed by S-(hydroxymethyl)glutathione dehydrogenase / alcohol dehydrogenase: 104827789; alcohol dehydrogenase 1/7: 104843312, 104843315.
3,4-Dihydroxyphenylethyleneglycol <=> 3-Methoxy-4-hydroxyphenylethyleneglycol. S-Adenosyl-L-methionine + 3,4-Dihydroxyphenylethyleneglycol <=> S-Adenosyl-L-homocysteine + 3-Methoxy-4-hydroxyphenylethyleneglycol (R04881, EC 2.1.1.6). Catalysed by catechol O-methyltransferase: 104837505, COMT.
3,4-Dihydroxymandelaldehyde <=> 3,4-Dihydroxymandelate. 3,4-Dihydroxymandelaldehyde + NAD+ + H2O <=> 3,4-Dihydroxymandelate + NADH + H+ (R04882, EC 1.2.1.5). Catalysed by aldehyde dehydrogenase (NAD(P)+): 104829813.
3,4-Dihydroxymandelate <=> 3-Methoxy-4-hydroxymandelate. S-Adenosyl-L-methionine + 3,4-Dihydroxymandelate <=> S-Adenosyl-L-homocysteine + 3-Methoxy-4-hydroxymandelate (R04887, EC 2.1.1.6). Catalysed by catechol O-methyltransferase: 104837505, COMT.
3,4-Dihydroxymandelaldehyde <=> 3,4-Dihydroxymandelate. 3,4-Dihydroxymandelaldehyde + NADP+ + H2O <=> 3,4-Dihydroxymandelate + NADPH + H+ (R04883, EC 1.2.1.5). Catalysed by aldehyde dehydrogenase (NAD(P)+): 104829813.
L-Noradrenaline <=> L-Normetanephrine. S-Adenosyl-L-methionine + L-Noradrenaline <=> S-Adenosyl-L-homocysteine + L-Normetanephrine (R02534, EC 2.1.1.6). Catalysed by catechol O-methyltransferase: 104837505, COMT.
L-Normetanephrine <=> 3-Methoxy-4-hydroxyphenylglycolaldehyde. L-Normetanephrine + H2O + Oxygen <=> 3-Methoxy-4-hydroxyphenylglycolaldehyde + Ammonia + Hydrogen peroxide (R04893, EC 1.4.3.4). Catalysed by monoamine oxidase: 104834194, 104834195.
L-Glutamate 5-semialdehyde <=> L-Glutamate. L-Glutamate 5-semialdehyde + NAD+ + H2O <=> L-Glutamate + NADH + H+ (R00245, EC 1.2.1.88). Catalysed by 1-pyrroline-5-carboxylate dehydrogenase: ALDH4A1.
3'-Phosphoadenylyl sulfate <=> Adenylyl sulfate. 3'-Phosphoadenylyl sulfate + H2O <=> Adenylyl sulfate + Orthophosphate (R00508, EC 3.1.3.7). Catalysed by 3'(2'), 5'-bisphosphate nucleotidase: BPNT1 (104828469); Golgi-resident PAP phosphatase: BPNT2 (104841335).
D-Galactose <=> Galactitol. D-Galactose + NADH + H+ <=> Galactitol + NAD+ (R01093, EC 1.1.1.21). Catalysed by aldehyde reductase: 104830912, 104830914, 104830916, 104830917, 104831021.
D-Galactose <=> Galactitol. D-Galactose + NADPH + H+ <=> Galactitol + NADP+ (R01095, EC 1.1.1.21). Catalysed by aldehyde reductase: 104830912, 104830914, 104830916, 104830917, 104831021.
UDP-alpha-D-galactose <=> Lactose. UDP-alpha-D-galactose + D-Glucose <=> UDP + Lactose (R00503, EC 2.4.1.22). Catalysed by beta-1,4-galactosyltransferase 1: B4GALT1; beta-1,4-galactosyltransferase 2: B4GALT2.
Lactose <=> alpha-D-Glucose + D-Galactose. Lactose + H2O <=> alpha-D-Glucose + D-Galactose (R01678, EC 3.2.1.108, 3.2.1.23). Catalysed by lactase-phlorizin hydrolase: LCT (104836526); beta-galactosidase: GLB1.
Raffinose <=> Sucrose. Raffinose + H2O <=> D-Galactose + Sucrose (R01103, EC 3.2.1.22). Catalysed by alpha-galactosidase: GLA (104832563).
Melibiose <=> D-Glucose. Melibiose + H2O <=> D-Galactose + D-Glucose (R01101, EC 3.2.1.22). Catalysed by alpha-galactosidase: GLA.
D-Gal alpha 1->6D-Gal alpha 1->6D-Glucose <=> D-Galactose. D-Gal alpha 1->6D-Gal alpha 1->6D-Glucose + H2O <=> D-Galactose + Melibiose (R05549, EC 3.2.1.22). Catalysed by alpha-galactosidase: GLA.
Raffinose <=> Stachyose. Stachyose + H2O <=> Raffinose + D-Galactose (R03634, EC 3.2.1.22). Catalysed by alpha-galactosidase: GLA.
1-Alkyl-2-acylglycerol <=> 1-Alkyl-2-acylglycerophosphoethanolamine. CDP-ethanolamine + 1-Alkyl-2-acylglycerol <=> CMP + 1-Alkyl-2-acylglycerophosphoethanolamine (R06364, EC 2.7.8.1). Catalysed by ethanolaminephosphotransferase: SELENOI, 104836043; choline/ethanolamine phosphotransferase: CEPT1.
sn-Glycerol 3-phosphate <=> Glycerone phosphate. sn-Glycerol 3-phosphate + NAD+ <=> Glycerone phosphate + NADH + H+ (R00842, EC 1.1.1.8). Catalysed by glycerol-3-phosphate dehydrogenase (NAD+): GPD1L (104828630), GPD1 (104831135), 104832686.
sn-Glycerol 3-phosphate <=> Glycerol. ATP + Glycerol <=> ADP + sn-Glycerol 3-phosphate (R00847, EC 2.7.1.30). Catalysed by glycerol kinase: GK (104834168).
sn-Glycerol 3-phosphate <=> Glycerone phosphate. sn-Glycerol 3-phosphate + FAD <=> Glycerone phosphate + FADH2 (R00848, EC 1.1.5.3). Catalysed by glycerol-3-phosphate dehydrogenase: GPD2 (104829038).
Acylglycerone phosphate <=> O-Alkylglycerone phosphate. Acylglycerone phosphate + Long-chain alcohol <=> O-Alkylglycerone phosphate + Long-chain acid anion (R04311, EC 2.5.1.26). Catalysed by alkyldihydroxyacetonephosphate synthase: AGPS (104830842).
1-Alkyl-2-acetyl-sn-glycerol <=> 2-Acetyl-1-alkyl-sn-glycero-3-phosphocholine. CDP-choline + 1-Alkyl-2-acetyl-sn-glycerol <=> CMP + 2-Acetyl-1-alkyl-sn-glycero-3-phosphocholine (R04321, EC 2.7.8.2). Catalysed by diacylglycerol cholinephosphotransferase: CHPT1; choline/ethanolamine phosphotransferase: CEPT1.
2-Acetyl-1-alkyl-sn-glycero-3-phosphocholine <=> 1-Organyl-2-lyso-sn-glycero-3-phosphocholine. Acetyl-CoA + 1-Organyl-2-lyso-sn-glycero-3-phosphocholine <=> CoA + 2-Acetyl-1-alkyl-sn-glycero-3-phosphocholine (R03437, EC 2.3.1.67). Catalysed by lysophosphatidylcholine acyltransferase / lyso-PAF acetyltransferase: LPCAT1 (104841711), LPCAT2 (104842707).
1-Organyl-2-lyso-sn-glycero-3-phosphocholine <=> 1-Radyl-2-acyl-sn-glycero-3-phosphocholine. Acyl-CoA + 1-Organyl-2-lyso-sn-glycero-3-phosphocholine <=> CoA + 1-Radyl-2-acyl-sn-glycero-3-phosphocholine (R03438, EC 2.3.1.23). Catalysed by lysophosphatidylcholine acyltransferase / lyso-PAF acetyltransferase: LPCAT1, LPCAT2.
1-Organyl-2-lyso-sn-glycero-3-phosphocholine <=> 1-Radyl-2-acyl-sn-glycero-3-phosphocholine. 1-Radyl-2-acyl-sn-glycero-3-phosphocholine + H2O <=> 1-Organyl-2-lyso-sn-glycero-3-phosphocholine + Carboxylate (R07387, EC 3.1.1.4). Catalysed by secretory phospholipase A2: PLA2G12A, 104831681, PLA2G1B, 104837855, 104838002, PLA2G10, PLA2G12B; cytosolic phospholipase A2: 104839654, 104839736, 104839738; calcium-independent phospholipase A2: PLA2G6.
2-Acetyl-1-alkyl-sn-glycero-3-phosphocholine <=> 1-Organyl-2-lyso-sn-glycero-3-phosphocholine. 2-Acetyl-1-alkyl-sn-glycero-3-phosphocholine + H2O <=> 1-Organyl-2-lyso-sn-glycero-3-phosphocholine + Acetate (R04452, EC 3.1.1.47). Catalysed by platelet-activating factor acetylhydrolase: PAFAH2 (104837308), PLA2G7 (104842154); platelet-activating factor acetylhydrolase IB subunit alpha: PAFAH1B1 (104835711); platelet-activating factor acetylhydrolase IB subunit beta/gamma: PAFAH1B2 (104836386).
1,2-Diacyl-sn-glycerol <=> Phosphatidate. ATP + 1,2-Diacyl-sn-glycerol <=> ADP + Phosphatidate (R02240, EC 2.7.1.107). Catalysed by diacylglycerol kinase (ATP): 104827894, DGKI (104830966), DGKK (104831478), DGKD (104832169), DGKH (104837388), DGKB (104838096), DGKQ (104838424), DGKE (104838743), DGKZ (104839683).

Name of this pathway: Metabolic pathways - Haliaeetus leucocephalus (bald eagle)
KEGG pathway hle01100
